One subsystem of Generic genome-scale metabolic model of Homo sapiens (jyryu3161/troppo), a genome-scale metabolic model of Homo sapiens: 19 reactions and 5 genes.

1. HMR_1848, EC 6.2.1.7
   AMP + choloyl-CoA + PPi <-> ATP + cholate + CoA  (endoplasmic reticulum)
   Genes: SLC27A5 or SLC27A2
   Evidence: PMID 10749848, 10884298, 438652

2. HMR_1875
   cholate [extracellular] + GSH [cytosol] + HCO3- [cytosol] <-> cholate [cytosol] + GSH [extracellular] + HCO3- [extracellular]
   Genes: SLC7A9 or SLCO1A2 or SLCO1B3
   Evidence: PMID 11076394, 11076396, 14579113

3. HMR_1880
   cholate [extracellular] + glutathionyl-leukotriene C4 [cytosol] + HCO3- [cytosol] <-> cholate [cytosol] + glutathionyl-leukotriene C4 [extracellular] + HCO3- [extracellular]
   Genes: SLC7A9 or SLCO1A2 or SLCO1B3
   Evidence: PMID 11076394, 11076396, 14579113

4. HMR_1881
   cholate [extracellular] + HCO3- [cytosol] + S-glutathionyl-2-4-dinitrobenzene [cytosol] <-> cholate [cytosol] + HCO3- [extracellular] + S-glutathionyl-2-4-dinitrobenzene [extracellular]
   Genes: SLC7A9 or SLCO1A2 or SLCO1B3
   Evidence: PMID 11076394, 11076396, 14579113

5. HMR_1882
   cholate [extracellular] + HCO3- [cytosol] + S-glutathionyl-ethacrynic acid [cytosol] <-> cholate [cytosol] + HCO3- [extracellular] + S-glutathionyl-ethacrynic acid [extracellular]
   Genes: SLC7A9 or SLCO1A2 or SLCO1B3
   Evidence: PMID 11076394, 11076396, 14579113

6. HMR_1876
   glycocholate [extracellular] + GSH [cytosol] + HCO3- [cytosol] <-> glycocholate [cytosol] + GSH [extracellular] + HCO3- [extracellular]
   Genes: SLC7A9 or SLCO1A2 or SLCO1B3
   Evidence: PMID 11076394, 11076396, 14579113

7. HMR_1883
   glutathionyl-leukotriene C4 [cytosol] + glycocholate [extracellular] + HCO3- [cytosol] <-> glutathionyl-leukotriene C4 [extracellular] + glycocholate [cytosol] + HCO3- [extracellular]
   Genes: SLC7A9 or SLCO1A2 or SLCO1B3
   Evidence: PMID 11076394, 11076396, 14579113

8. HMR_1889
   glutathionyl-leukotriene C4 [cytosol] + HCO3- [cytosol] + taurocholate [extracellular] <-> glutathionyl-leukotriene C4 [extracellular] + HCO3- [extracellular] + taurocholate [cytosol]
   Genes: SLC7A9 or SLCO1A2 or SLCO1B3
   Evidence: PMID 11076394, 11076396, 14579113

9. HMR_1892
   glutathionyl-leukotriene C4 [cytosol] + HCO3- [cytosol] + taurochenodeoxycholate [extracellular] <-> glutathionyl-leukotriene C4 [extracellular] + HCO3- [extracellular] + taurochenodeoxycholate [cytosol]
   Genes: SLC7A9 or SLCO1A2 or SLCO1B3
   Evidence: PMID 11076394, 11076396, 14579113

10. HMR_1877
   GSH [cytosol] + HCO3- [cytosol] + taurocholate [extracellular] <-> GSH [extracellular] + HCO3- [extracellular] + taurocholate [cytosol]
   Genes: SLC7A9 or SLCO1A2 or SLCO1B3
   Evidence: PMID 11076394, 11076396, 14579113

11. HMR_1879
   GSH [cytosol] + HCO3- [cytosol] + taurochenodeoxycholate [extracellular] <-> GSH [extracellular] + HCO3- [extracellular] + taurochenodeoxycholate [cytosol]
   Genes: SLC7A9 or SLCO1A2 or SLCO1B3
   Evidence: PMID 11076394, 11076396, 14579113

12. HMR_1884
   glycocholate [extracellular] + HCO3- [cytosol] + S-glutathionyl-2-4-dinitrobenzene [cytosol] <-> glycocholate [cytosol] + HCO3- [extracellular] + S-glutathionyl-2-4-dinitrobenzene [extracellular]
   Genes: SLC7A9 or SLCO1A2 or SLCO1B3
   Evidence: PMID 11076394, 11076396, 14579113

13. HMR_1885
   glycocholate [extracellular] + HCO3- [cytosol] + S-glutathionyl-ethacrynic acid [cytosol] <-> glycocholate [cytosol] + HCO3- [extracellular] + S-glutathionyl-ethacrynic acid [extracellular]
   Genes: SLC7A9 or SLCO1A2 or SLCO1B3
   Evidence: PMID 11076394, 11076396, 14579113

14. HMR_1887
   chenodiol [extracellular] + HCO3- [cytosol] + S-glutathionyl-2-4-dinitrobenzene [cytosol] <-> chenodiol [cytosol] + HCO3- [extracellular] + S-glutathionyl-2-4-dinitrobenzene [extracellular]
   Genes: SLC7A9 or SLCO1A2 or SLCO1B3
   Evidence: PMID 11076394, 11076396, 14579113

15. HMR_1888
   chenodiol [extracellular] + HCO3- [cytosol] + S-glutathionyl-ethacrynic acid [cytosol] <-> chenodiol [cytosol] + HCO3- [extracellular] + S-glutathionyl-ethacrynic acid [extracellular]
   Genes: SLC7A9 or SLCO1A2 or SLCO1B3
   Evidence: PMID 11076394, 11076396, 14579113

16. HMR_1890
   HCO3- [cytosol] + S-glutathionyl-2-4-dinitrobenzene [cytosol] + taurocholate [extracellular] <-> HCO3- [extracellular] + S-glutathionyl-2-4-dinitrobenzene [extracellular] + taurocholate [cytosol]
   Genes: SLC7A9 or SLCO1A2 or SLCO1B3
   Evidence: PMID 11076394, 11076396, 14579113

17. HMR_1891
   HCO3- [cytosol] + S-glutathionyl-ethacrynic acid [cytosol] + taurocholate [extracellular] <-> HCO3- [extracellular] + S-glutathionyl-ethacrynic acid [extracellular] + taurocholate [cytosol]
   Genes: SLC7A9 or SLCO1A2 or SLCO1B3
   Evidence: PMID 11076394, 11076396, 14579113

18. HMR_1893
   HCO3- [cytosol] + S-glutathionyl-2-4-dinitrobenzene [cytosol] + taurochenodeoxycholate [extracellular] <-> HCO3- [extracellular] + S-glutathionyl-2-4-dinitrobenzene [extracellular] + taurochenodeoxycholate [cytosol]
   Genes: SLC7A9 or SLCO1A2 or SLCO1B3
   Evidence: PMID 11076394, 11076396, 14579113

19. HMR_1894
   HCO3- [cytosol] + S-glutathionyl-ethacrynic acid [cytosol] + taurochenodeoxycholate [extracellular] <-> HCO3- [extracellular] + S-glutathionyl-ethacrynic acid [extracellular] + taurochenodeoxycholate [cytosol]
   Genes: SLC7A9 or SLCO1A2 or SLCO1B3
   Evidence: PMID 11076394, 11076396, 14579113

Subsystem: Bile acid recycling